One subsystem of LPL_RA9 (Devlin-Moyer/macaw), a genome-scale metabolic model of Lactiplantibacillus plantarum WCFS1: 4 reactions and 3 genes.

1. HMP kinase;hydroxymethylpyrimidine kinase;4-amino-2-methyl-5-hydroxymethylpyrimidine kinase;hydroxymethylpyrimidine (HMP) kinase, EC 2.7.1.49
   ATP + 4-amino-2-methyl-5-pyrimidinemethanol => ADP + 4-amino-2-methyl-5-(phosphooxymethyl)pyrimidine + H+  (system)
   Genes: lp_0114

2. HMP-P kinase;hydroxymethylpyrimidine phosphate (HMP-P) kinase;4-amino-2-methyl-5-hydroxymethylpyrimidine phosphate kinase;4-amino-2-methyl-5-phosphomethylpyrimidine kinase, EC 2.7.4.7
   4-amino-2-methyl-5-(phosphooxymethyl)pyrimidine + ATP => ADP + 4-amino-2-methyl-5-(diphosphomethyl)pyrimidine  (system)
   Genes: lp_0114

3. thiamine phosphate synthase;thiamine monophosphate pyrophosphorylase;TMP diphosphorylase;thiamine-phosphate diphosphorylase, EC 2.5.1.3
   4-amino-2-methyl-5-(diphosphomethyl)pyrimidine + H+ + 4-methyl-5-(2-phosphooxyethyl)thiazole => diphosphate + thiamine phosphate  (system)
   Genes: lp_0114 or lp_0115

4. hydroxyethylthiazole kinase, EC 2.7.1.50
   ATP + 5-(2-hydroxyethyl)-4-methylthiazole => ADP + H+ + 4-methyl-5-(2-phosphooxyethyl)thiazole  (system)
   Genes: lp_0113

Genes: lp_0114, lp_0113, lp_0115

Subsystem: thiamine formation from pyrithiamine and oxythiamine (yeast)